GCA_040096145.1 (dienerlab/2026_strain_course): NAD salvage pathway I (PNC VI cycle)
Organism: an organism or community that the file does not name
8 reactions and 9 genes.

- H2O + NAD => 2 H+ + AMP + Nicotinamide ribonucleotide in the cytosol. NAD+ phosphohydrolase (EC 3.6.1.22), encoded by JBBMFH010000003_1_176 or JBBMFH010000007_1_140 or JBBMFH010000018_1_109 or JBBMFH010000040_1_20.
- ATP + Nicotinamide ribonucleotide <=> PPi + NAD in the cytosol. ATP:nicotinamide-nucleotide adenylyltransferase (EC 2.7.7.1), encoded by JBBMFH010000005_1_68 or JBBMFH010000011_1_5.
- H2O + Nicotinamide => NH3 + Niacin in the cytosol. Nicotinamide amidohydrolase (EC 3.5.1.19), encoded by JBBMFH010000004_1_223.
- PRPP + Niacin => PPi + Nicotinate ribonucleotide in the cytosol. Nicotinate D-ribonucleotide:diphosphate phosphoribosyltransferase (EC 6.3.4.21), encoded by JBBMFH010000002_1_33.
- ATP + Nicotinate ribonucleotide <=> PPi + Deamido-NAD in the cytosol. ATP:nicotinamide-nucleotide adenylyltransferase (EC 2.7.7.1), encoded by JBBMFH010000005_1_68 or JBBMFH010000011_1_5.
- NH3 + ATP + Deamido-NAD => PPi + 2 H+ + NAD + AMP in the cytosol. deamido-NAD+:ammonia ligase (AMP-forming) (EC 6.3.1.5), encoded by JBBMFH010000004_1_198.
- H2O + Deamido-NAD => 2 H+ + AMP + Nicotinate ribonucleotide in the cytosol. Deamino-NAD+ nucleotidohydrolase (EC 3.6.1.22), encoded by JBBMFH010000003_1_176 or JBBMFH010000007_1_140 or JBBMFH010000018_1_109 or JBBMFH010000040_1_20.
- H2O + ATP + PRPP + Niacin => PPi + Phosphate + H+ + ADP + Nicotinate ribonucleotide in the cytosol. nicotinic acid mononucleotide pyrophosphorylase (EC 6.3.4.21), encoded by JBBMFH010000002_1_33.

Genes: JBBMFH010000003_1_176, JBBMFH010000007_1_140, JBBMFH010000018_1_109, JBBMFH010000040_1_20, JBBMFH010000005_1_68, JBBMFH010000011_1_5, JBBMFH010000004_1_198, JBBMFH010000004_1_223, JBBMFH010000002_1_33